Squalene and cholesterol synthesis in Enterococcus faecium UAA715
Subsystem of AGORA2 Enterococcus faecium UAA715, a genome-scale metabolic model of Enterococcus faecium UAA715, version 2.01. It holds 5 reactions and 5 genes.

reaction | equation | compartment | EC | gene rule | PMID
HMGCOAS: Hydroxymethylglutaryl CoA synthase | CoA + H+ + Hydroxymethylglutaryl-CoA <-> Acetoacetyl-CoA + Acetyl-CoA + H2O | cytosol | 2.3.3.10 | SIY_RS08520 | -
MEVK1c: Mevalonate Kinase (ATP) Cytosol | ATP + (R)-mevalonate -> (R)-5-phosphonatomevalonate(3-) + ADP + H+ | cytosol | - | SIY_RS04735 | -
PMEVKc: Phosphomevalonate Kinase, Cytosol | (R)-5-phosphonatomevalonate(3-) + ATP -> (R)-5-Diphosphomevalonate + ADP | cytosol | - | SIY_RS04725 | -
DPMVDc: Diphosphomevalonate Decarboxylase, Cytosol | (R)-5-Diphosphomevalonate + ATP -> ADP + CO2 + Isopentenyl diphosphate + phosphate | cytosol | - | SIY_RS04730 | -
IPDDI: Isopentenyl-Diphosphate D-Isomerase | Isopentenyl diphosphate <-> Dimethylallyl diphosphate | cytosol | 5.3.3.2 | SIY_RS04720 | -

Genes: SIY_RS04730, SIY_RS08520, SIY_RS04720, SIY_RS04735, SIY_RS04725